Proteasome - Saccharolobus islandicus Y.N.15.51
KEGG pathway sin03050
Organism: Saccharolobus islandicus Y.N.15.51 (Prokaryotes > Archaea > Thermoproteota > Saccharolobus)
Derived from the reference map by orthology, which does not show that the pathway is active here.
Class: Genetic Information Processing > Folding, sorting and degradation

The proteasome is a protein-destroying apparatus involved in many essential cellular functions, such as regulation of cell cycle, cell differentiation, signal transduction pathways, antigen processing for appropriate immune responses, stress signaling, inflammatory responses, and apoptosis. It is capable of degrading a variety of cellular proteins in a rapid and timely fashion and most substrate proteins are modified by ubiquitin before their degradation by the proteasome. The proteasome is a large protein complex consisting of a proteolytic core called the 20S particle and ancillary factors that regulate its activity in various ways. The most common form is the 26S proteasome containing one 20S core particle and two 19S regulatory particles that enable the proteasome to degrade ubiquitinated proteins by an ATP-dependent mechanism. Another form is the immunoproteasome containing two 11S regulatory particles, PA28 alpha and PA28 beta, which are induced by interferon gamma under the conditions of intensified immune response. Other regulatory particles include PA28 gamma and PA200. Although PA28 gamma also belongs to a family of activators of the 20S proteasome, it is localized within the nucleus and forms a homoheptamer. PA28 gamma has been implicated in the regulation of cell cycle progression and apoptosis. PA200 has been identified as a large nuclear protein that stimulates proteasomal hydrolysis of peptides.

## Genes
* YN1551_0976: 26S proteasome subunit P45 family [K03420]
* YN1551_1445: Proteasome endopeptidase complex [K03432; EC 3.4.25.1]
* YN1551_0982: Proteasome endopeptidase complex [K03433; EC 3.4.25.1]
* YN1551_1471: Proteasome endopeptidase complex [K03433; EC 3.4.25.1]
